Fatty acid oxidation in Campylobacter jejuni str NCCP No 15742
Subsystem of AGORA2 Campylobacter jejuni str NCCP No 15742, a genome-scale metabolic model of Campylobacter jejuni str NCCP No 15742, version 2.01. It holds 4 reactions and 5 genes.

1. Fatty-Acyl-Acp Hydrolase, EC 3.1.2.14
   Dodecanoyl-ACP (n-C12:0ACP) + H2O <=> acyl carrier protein + laurate + H+  (cytosol)
   MetaNetX MNXR36855

2. Acetyl Coenzyme A Acp Transacylase, EC 2.3.1.38
   acyl carrier protein + Acetyl-CoA <=> Acetyl-ACP + CoA  (cytosol)
   Genes: H463_RS0101575 and H463_RS0102170
   MetaNetX MNXR35617

3. (3S)-3-Hydroxyacyl-CoA:NAD+ oxidoreductase
   (S)-3-Hydroxyacyl-CoA + NAD+ <=> 3-Oxoacyl-CoA + H+ + NADH  (cytosol)
   Genes: WP_020247086.1

4. Palmitoyl-CoA:retinol O-acyltransferase
   O2 + Palmitoyl-CoA (n-C16:0CoA) + All-trans-Retinol => Retinyl Palmitate + CoA + H2O  (cytosol)
   Genes: WP_002888179.1 or H463_RS0103385